Cardiolipin Biosynthesis CL(i-12:0/13:0/a-13:0/15:0) (SMP0306008)

Organism: Mus musculus
Category: Metabolite Pathway / Metabolic

Description
Cardiolipin (CL) is an important component of the inner mitochondrial membrane where it constitutes about 20% of the total lipid composition. It is essential for the optimal function of numerous enzymes that are involved in mitochondrial energy metabolism (Wikipedia). Cardiolipin biosynthesis occurs mainly in the mitochondria, but there also exists an alternative synthesis route for CDP-diacylglycerol that takes place in the endoplasmic reticulum. This second route may supplement this pathway. All membrane-localized enzymes are coloured dark green in the image. First, dihydroxyacetone phosphate (or glycerone phosphate) from glycolysis is used by the cytosolic enzyme glycerol-3-phosphate dehydrogenase [NAD(+)] to synthesize sn-glycerol 3-phosphate. Second, the mitochondrial outer membrane enzyme glycerol-3-phosphate acyltransferase esterifies an acyl-group to the sn-1 position of sn-glycerol 3-phosphate to form 1-acyl-sn-glycerol 3-phosphate (lysophosphatidic acid or LPA). Third, the enzyme 1-acyl-sn-glycerol-3-phosphate acyltransferase converts LPA into phosphatidic acid (PA or 1,2-diacyl-sn-glycerol 3-phosphate) by esterifying an acyl-group to the sn-2 position of the glycerol backbone. PA is then transferred to the inner mitochondrial membrane to continue cardiolipin synthesis. Fourth, magnesium-dependent phosphatidate cytidylyltransferase catalyzes the conversion of PA into CDP-diacylglycerol. Fifth, CDP-diacylglycerol--glycerol-3-phosphate 3-phosphatidyltransferase synthesizes phosphatidylglycerophosphate (PGP). Sixth, phosphatidylglycerophosphatase and protein-tyrosine phosphatase dephosphorylates PGP to form phosphatidylglycerol (PG). Last, cardiolipin synthase catalyzes the synthesis of cardiolipin by transferring a phosphatidyl group from a second CDP-diacylglycerol to PG. It requires a divalent metal cation cofactor.

References
PMID 3027100, PMID 3755721, PMID 3015943, PMID 1721057, PMID 16682971, PMID 16141072